One subsystem of Path2Models BMID000000142799, a genome-scale metabolic model of Lactobacillus buchneri CD034: 14 reactions and 8 genes.
The model assigns no subsystems; reactions are grouped by the KEGG pathway of their KEGG reaction, so a group may be only a fragment of its pathway. Arrows are two-way because the pipeline did not curate directions.

1. Succinate:ubiquinone oxidoreductase, EC 1.3.5.1
   succinate(2-) + Ubiquinone <=> Ubiquinol + fumarate(2-)  (intracellular)
   Genes: LBUCD034_0192

2. (S)-malate hydro-lyase (fumarate-forming), EC 4.2.1.2
   H2O + fumarate(2-) <=> (S)-malate  (intracellular)
   Genes: LBUCD034_2369

3. pyruvate:thiamin diphosphate acetaldehydetransferase (decarboxylating), EC 1.2.4.1, 2.2.1.6, 4.1.1.1
   H(+) + H(+) + pyruvate + Thiamine diphosphate <=> CO(2) + 2-Hydroxyethyl-ThPP  (intracellular)
   Genes: LBUCD034_0781 or LBUCD034_0782 or LBUCD034_0052 or LBUCD034_0783 or LBUCD034_0784

4. R03270, EC 1.2.4.1
   H(+) + [Dihydrolipoyllysine-residue acetyltransferase] S-acetyldihydrolipoyllysine + Thiamine diphosphate <=> 2-Hydroxyethyl-ThPP + Enzyme N6-(lipoyl)lysine  (intracellular)
   Genes: LBUCD034_0781 or LBUCD034_0782 or LBUCD034_0783 or LBUCD034_0784

5. enzyme N6-(dihydrolipoyl)lysine:NAD+ oxidoreductase, EC 1.8.1.4
   H(+) + NADH(2-) + Enzyme N6-(lipoyl)lysine <=> dihydrolipoylprotein + NAD(+)  (intracellular)
   Genes: LBUCD034_0784 or LBUCD034_0781 or LBUCD034_0782 or LBUCD034_0783

6. acetyl-CoA:enzyme N6-(dihydrolipoyl)lysine S-acetyltransferase, EC 2.3.1.12
   dihydrolipoylprotein + acetyl-CoA(4-) <=> CoA + [Dihydrolipoyllysine-residue acetyltransferase] S-acetyldihydrolipoyllysine  (intracellular)
   Genes: LBUCD034_0783 or LBUCD034_0781 or LBUCD034_0782 or LBUCD034_0784

7. succinyl-CoA:enzyme N6-(dihydrolipoyl)lysine S-succinyltransferase, EC 2.3.1.61
   dihydrolipoylprotein + succinyl-CoA(5-) <=> CoA + [Dihydrolipoyllysine-residue succinyltransferase] S-succinyldihydrolipoyllysine  (intracellular)
   Genes: LBUCD034_0784

8. R03316, EC 1.2.4.2
   [Dihydrolipoyllysine-residue succinyltransferase] S-succinyldihydrolipoyllysine + Thiamine diphosphate <=> 3-Carboxy-1-hydroxypropyl-ThPP + Enzyme N6-(lipoyl)lysine  (intracellular)
   Genes: LBUCD034_0784

9. R00621, EC 1.2.4.2
   2 H(+) + 2-oxoglutarate + Thiamine diphosphate <=> CO(2) + 3-Carboxy-1-hydroxypropyl-ThPP  (intracellular)
   Genes: LBUCD034_0784

10. pyruvate:ferredoxin 2-oxidoreductase (CoA-acetylating), EC 1.2.7.-, 1.2.7.1
   H(+) + CO(2) + reduced ferredoxin + acetyl-CoA(4-) <=> CoA + oxidized ferredoxin + pyruvate  (intracellular)
   Genes: LBUCD034_0781 or LBUCD034_0782 or LBUCD034_0783 or LBUCD034_0784

11. 2-oxoglutarate:ferredoxin oxidoreductase (decarboxylating), EC 1.2.7.3
   2 H(+) + CO(2) + 2 reduced ferredoxin + succinyl-CoA(5-) <=> CoA + 2 oxidized ferredoxin + 2-oxoglutarate  (intracellular)
   Genes: LBUCD034_0784

12. ATP:oxaloacetate carboxy-lyase (transphosphorylating;phosphoenolpyruvate-forming), EC 4.1.1.49
   CO(2) + ADP + phosphoenolpyruvate <=> ATP + oxaloacetate  (intracellular)
   Genes: LBUCD034_0886

13. GTP:oxaloacetate carboxy-lyase (adding GTP;phosphoenolpyruvate-forming), EC 4.1.1.32
   H(+) + oxaloacetate + GTP <=> CO(2) + GDP(2-) + phosphoenolpyruvate  (intracellular)
   Genes: LBUCD034_0886

14. ITP:oxaloacetate carboxy-lyase (adding ITP; phosphoenolpyruvate-forming), EC 4.1.1.32, 4.1.1.49
   H(+) + CO(2) + phosphoenolpyruvate + IDP <=> ITP(3-) + oxaloacetate  (intracellular)
   Genes: LBUCD034_0886

Subsystem: Citrate cycle (TCA cycle)